# Biosynthesis of cofactors - Franconibacter pulveris (part 2 of 2)
KEGG pathway fpul01240
Organism: Franconibacter pulveris (Prokaryotes > Bacteria > Enterobacteria > Franconibacter)
The steps and any description are KEGG's general ones. This genome's genes are matched to them by orthology.

## Tetrahydrofolate biosynthesis, GTP => THF (module M00126, complete in this genome)
5. 7,8-Dihydroneopterin 3'-triphosphate => Dihydroneopterin phosphate. 7,8-Dihydroneopterin 3'-triphosphate + H2O <=> Dihydroneopterin phosphate + Diphosphate (R04638, EC 3.6.1.67). Catalysed by dihydroneopterin triphosphate diphosphatase: nudB (ACBV55_08515).
6. Dihydroneopterin phosphate => 7,8-Dihydroneopterin. Reaction R04621. No gene is listed for this step.
7. 7,8-Dihydroneopterin => 6-(Hydroxymethyl)-7,8-dihydropterin. 7,8-Dihydroneopterin <=> Glycolaldehyde + 6-(Hydroxymethyl)-7,8-dihydropterin (R03504, EC 4.1.2.25). Catalysed by 7,8-dihydroneopterin aldolase/epimerase/oxygenase: folB (ACBV55_19165).
8. 6-(Hydroxymethyl)-7,8-dihydropterin => 6-Hydroxymethyl-7,8-dihydropterin diphosphate. ATP + 6-(Hydroxymethyl)-7,8-dihydropterin <=> AMP + 6-Hydroxymethyl-7,8-dihydropterin diphosphate (R03503, EC 2.7.6.3). Catalysed by 2-amino-4-hydroxy-6-hydroxymethyldihydropteridine diphosphokinase: folK (ACBV55_03670).
9. From the product of step 7: 6-(Hydroxymethyl)-7,8-dihydropterin => Dihydropteroate. 6-(Hydroxymethyl)-7,8-dihydropterin + 4-Aminobenzoate <=> Dihydropteroate + H2O (R03066, EC 2.5.1.15). Catalysed by dihydropteroate synthase: folP (ACBV55_20130).
10. From the product of step 8: 6-Hydroxymethyl-7,8-dihydropterin diphosphate => Dihydropteroate. 6-Hydroxymethyl-7,8-dihydropterin diphosphate + 4-Aminobenzoate <=> Diphosphate + Dihydropteroate (R03067, EC 2.5.1.15). Catalysed by dihydropteroate synthase: folP.
11. Dihydropteroate => Dihydrofolate. ATP + Dihydropteroate + L-Glutamate <=> ADP + Orthophosphate + Dihydrofolate (R02237, EC 6.3.2.12, 6.3.2.17). Catalysed by dihydrofolate synthase / folylpolyglutamate synthase: folC (ACBV55_16160).
12. Dihydrofolate <=> Tetrahydrofolate. Tetrahydrofolate + NAD+ <=> Dihydrofolate + NADH + H+ (R00936, EC 1.5.1.3). Catalysed by dihydrofolate reductase: folA (ACBV55_03215). Alternatively: Tetrahydrofolate + NADP+ <=> Dihydrofolate + NADPH + H+ (R00939, EC 1.5.1.3). Catalysed by dihydrofolate reductase: folA.

## Pyridoxal phosphate biosynthesis, erythrose-4P => pyridoxal-P (module M00124, complete in this genome)
1. D-Erythrose 4-phosphate <=> 4-Phospho-D-erythronate. D-Erythrose 4-phosphate + NAD+ + H2O <=> 4-Phospho-D-erythronate + NADH + H+ (R01825, EC 1.2.1.72). Catalysed by D-erythrose 4-phosphate dehydrogenase: epd (ACBV55_18930).
2. 4-Phospho-D-erythronate <=> 2-Oxo-3-hydroxy-4-phosphobutanoate. 4-Phospho-D-erythronate + NAD+ <=> 2-Oxo-3-hydroxy-4-phosphobutanoate + NADH + H+ (R04210, EC 1.1.1.290). Catalysed by erythronate-4-phosphate dehydrogenase: pdxB (ACBV55_16185).
3. 2-Oxo-3-hydroxy-4-phosphobutanoate <=> O-Phospho-4-hydroxy-L-threonine. O-Phospho-4-hydroxy-L-threonine + 2-Oxoglutarate <=> 2-Oxo-3-hydroxy-4-phosphobutanoate + L-Glutamate (R05085, EC 2.6.1.52). Catalysed by phosphoserine aminotransferase: serC (ACBV55_07220).
4. O-Phospho-4-hydroxy-L-threonine => 2-Amino-3-oxo-4-phosphonooxybutyrate. O-Phospho-4-hydroxy-L-threonine + NAD+ <=> 2-Amino-3-oxo-4-phosphonooxybutyrate + NADH + H+ (R05681, EC 1.1.1.262). Catalysed by 4-hydroxythreonine-4-phosphate dehydrogenase: pdxA (ACBV55_03235).
5. 2-Amino-3-oxo-4-phosphonooxybutyrate => 3-Amino-2-oxopropyl phosphate. 2-Amino-3-oxo-4-phosphonooxybutyrate <=> 3-Amino-2-oxopropyl phosphate + CO2 (R07406, EC 1.1.1.262). Catalysed by 4-hydroxythreonine-4-phosphate dehydrogenase: pdxA.
6. 3-Amino-2-oxopropyl phosphate => Pyridoxine phosphate. 3-Amino-2-oxopropyl phosphate + 1-Deoxy-D-xylulose 5-phosphate <=> Pyridoxine phosphate + Orthophosphate + 2 H2O (R05838, EC 2.6.99.2). Catalysed by pyridoxine 5-phosphate synthase: pdxJ (ACBV55_17380).
7. Pyridoxine phosphate => Pyridoxal phosphate. Pyridoxine phosphate + Oxygen <=> Hydrogen peroxide + Pyridoxal phosphate (R00278, EC 1.4.3.5). Catalysed by pyridoxamine 5'-phosphate oxidase: pdxH (ACBV55_12650).

## De novo pyrimidine biosynthesis, glutamine (+ PRPP) => UMP (module M00051, complete in this genome)
1. L-Glutamine => Carbamoyl phosphate. 2 ATP + L-Glutamine + HCO3- + H2O <=> 2 ADP + Orthophosphate + L-Glutamate + Carbamoyl phosphate (R00575, EC 6.3.5.5). Catalysed by carbamoyl-phosphate synthase large subunit: carB (ACBV55_03190); carbamoyl-phosphate synthase small subunit: carA (ACBV55_03185).
2. Carbamoyl phosphate => N-Carbamoyl-L-aspartate. Carbamoyl phosphate + L-Aspartate <=> Orthophosphate + N-Carbamoyl-L-aspartate (R01397, EC 2.1.3.2). Catalysed by aspartate carbamoyltransferase catalytic subunit: pyrB (ACBV55_02350); aspartate carbamoyltransferase regulatory subunit: pyrI (ACBV55_02345).
3. N-Carbamoyl-L-aspartate => (S)-Dihydroorotate. (S)-Dihydroorotate + H2O <=> N-Carbamoyl-L-aspartate (R01993, EC 3.5.2.3). Catalysed by dihydroorotase: pyrC (ACBV55_07815).
4. (S)-Dihydroorotate => Orotate. (S)-Dihydroorotate + Quinone <=> Orotate + Hydroquinone (R01868, EC 1.3.5.2). Catalysed by dihydroorotate dehydrogenase: pyrD (ACBV55_07380).
5. Orotate + 5-Phospho-alpha-D-ribose 1-diphosphate => Orotidine 5'-phosphate. Orotidine 5'-phosphate + Diphosphate <=> Orotate + 5-Phospho-alpha-D-ribose 1-diphosphate (R01870, EC 2.4.2.10). Catalysed by orotate phosphoribosyltransferase: pyrE (ACBV55_22250).
6. Orotidine 5'-phosphate => UMP. Orotidine 5'-phosphate <=> UMP + CO2 (R00965, EC 4.1.1.23). Catalysed by orotidine-5'-phosphate decarboxylase: pyrF (ACBV55_10005).

## Pyrimidine ribonucleotide biosynthesis, UMP => UDP/UTP,CDP/CTP (module M00052, complete in this genome)
1. UMP <=> UDP. ATP + UMP <=> ADP + UDP (R00158, EC 2.7.4.22). Catalysed by uridylate kinase: pyrH (ACBV55_03800).
2. UDP <=> UTP. ATP + UDP <=> ADP + UTP (R00156, EC 2.7.4.6). Catalysed by nucleoside-diphosphate kinase: ndk (ACBV55_17160).
3. UTP => CTP. ATP + UTP + Ammonia <=> ADP + Orthophosphate + CTP (R00571, EC 6.3.4.2). Catalysed by CTP synthase: pyrG (ACBV55_18410). Alternatively: ATP + UTP + L-Glutamine + H2O <=> ADP + Orthophosphate + CTP + L-Glutamate (R00573, EC 6.3.4.2). Catalysed by CTP synthase: pyrG.
4. CTP <=> CDP. ATP + CDP <=> ADP + CTP (R00570, EC 2.7.4.6). Catalysed by nucleoside-diphosphate kinase: ndk.

## NAD biosynthesis, aspartate => quinolinate => NAD (module M00115, complete in this genome)
1. L-Aspartate => Iminoaspartate. L-Aspartate + Oxygen <=> Iminoaspartate + Hydrogen peroxide (R00481, EC 1.4.3.16). Catalysed by L-aspartate oxidase: nadB (ACBV55_17750).
2. Iminoaspartate => Quinolinate. Quinolinate + 2 H2O + Orthophosphate <=> Iminoaspartate + Glycerone phosphate (R04292, EC 2.5.1.72). Catalysed by quinolinate synthase: nadA (ACBV55_06440).
3. Quinolinate => Nicotinate D-ribonucleotide. Nicotinate D-ribonucleotide + Diphosphate + CO2 <=> Quinolinate + 5-Phospho-alpha-D-ribose 1-diphosphate (R03348, EC 2.4.2.19). Catalysed by nicotinate-nucleotide pyrophosphorylase (carboxylating): nadC (ACBV55_03510).
4. Nicotinate D-ribonucleotide => Deamino-NAD+. ATP + Nicotinate D-ribonucleotide <=> Diphosphate + Deamino-NAD+ (R03005, EC 2.7.7.18). Catalysed by nicotinate-nucleotide adenylyltransferase: nadD (ACBV55_06025).
5. Deamino-NAD+ => NAD+. ATP + Deamino-NAD+ + Ammonia <=> AMP + Diphosphate + NAD+ (R00189, EC 6.3.1.5). Catalysed by NAD+ synthase: nadE (ACBV55_13275).

## Pantothenate biosynthesis, valine/L-aspartate => pantothenate (module M00119, complete in this genome)
1. L-Valine <=> 3-Methyl-2-oxobutanoic acid. L-Valine + 2-Oxoglutarate <=> 3-Methyl-2-oxobutanoic acid + L-Glutamate (R01214, EC 2.6.1.42). Catalysed by branched-chain amino acid aminotransferase: ACBV55_00685.
2. 3-Methyl-2-oxobutanoic acid => 2-Dehydropantoate. 5,10-Methylenetetrahydrofolate + 3-Methyl-2-oxobutanoic acid + H2O <=> Tetrahydrofolate + 2-Dehydropantoate (R01226, EC 2.1.2.11). Catalysed by 3-methyl-2-oxobutanoate hydroxymethyltransferase: panB (ACBV55_03665).
3. 2-Dehydropantoate => (R)-Pantoate. (R)-Pantoate + NADP+ <=> 2-Dehydropantoate + NADPH + H+ (R02472, EC 1.1.1.169). Catalysed by 2-dehydropantoate 2-reductase: panE (ACBV55_05040), ACBV55_11815.
4. New starting compound: L-Aspartate => beta-Alanine. L-Aspartate <=> beta-Alanine + CO2 (R00489, EC 4.1.1.11). Catalysed by aspartate 1-decarboxylase: panD (ACBV55_03655).
5. (R)-Pantoate + beta-Alanine => Pantothenate. ATP + (R)-Pantoate + beta-Alanine <=> AMP + Diphosphate + Pantothenate (R02473, EC 6.3.2.1). Catalysed by pantoate--beta-alanine ligase: panC (ACBV55_03660).

## Coenzyme A biosynthesis, pantothenate => CoA (module M00120, complete in this genome)
1. Pantothenate => D-4'-Phosphopantothenate. ATP + Pantothenate <=> ADP + D-4'-Phosphopantothenate (R03018, EC 2.7.1.33). Catalysed by type I pantothenate kinase: coaA (ACBV55_01090).
2. D-4'-Phosphopantothenate => (R)-4'-Phosphopantothenoyl-L-cysteine. CTP + D-4'-Phosphopantothenate + L-Cysteine <=> CMP + Diphosphate + (R)-4'-Phosphopantothenoyl-L-cysteine (R04231, EC 6.3.2.5). Catalysed by phosphopantothenoylcysteine decarboxylase / phosphopantothenate---cysteine ligase: coaBC (ACBV55_22235).
3. (R)-4'-Phosphopantothenoyl-L-cysteine => Pantetheine 4'-phosphate. (R)-4'-Phosphopantothenoyl-L-cysteine <=> Pantetheine 4'-phosphate + CO2 (R03269, EC 4.1.1.36). Catalysed by phosphopantothenoylcysteine decarboxylase / phosphopantothenate---cysteine ligase: coaBC.
4. Pantetheine 4'-phosphate => Dephospho-CoA. ATP + Pantetheine 4'-phosphate <=> Diphosphate + Dephospho-CoA (R03035, EC 2.7.7.3). Catalysed by pantetheine-phosphate adenylyltransferase: coaD (ACBV55_22210).
5. Dephospho-CoA => CoA. ATP + Dephospho-CoA <=> ADP + CoA (R00130, EC 2.7.1.24). Catalysed by dephospho-CoA kinase: coaE (ACBV55_03485).

## Biotin biosynthesis, pimeloyl-ACP/CoA => biotin (module M00123, complete in this genome)
1. Pimeloyl-[acyl-carrier protein] => 8-Amino-7-oxononanoate. Pimeloyl-[acyl-carrier protein] + L-Alanine <=> 8-Amino-7-oxononanoate + Acyl-carrier protein + CO2 (R10124, EC 2.3.1.47). Catalysed by 8-amino-7-oxononanoate synthase: bioF (ACBV55_06555).
2. New starting compound: Pimeloyl-CoA => 8-Amino-7-oxononanoate. Pimeloyl-CoA + L-Alanine <=> 8-Amino-7-oxononanoate + CoA + CO2 (R03210, EC 2.3.1.47). Catalysed by 8-amino-7-oxononanoate synthase: bioF.
3. 8-Amino-7-oxononanoate => 7,8-Diaminononanoate. S-Adenosyl-L-methionine + 8-Amino-7-oxononanoate <=> S-Adenosyl-4-methylthio-2-oxobutanoate + 7,8-Diaminononanoate (R03231, EC 2.6.1.62). Catalysed by adenosylmethionine---8-amino-7-oxononanoate aminotransferase: bioA (ACBV55_06545).
4. 7,8-Diaminononanoate => Dethiobiotin. ATP + 7,8-Diaminononanoate + CO2 <=> ADP + Orthophosphate + Dethiobiotin (R03182, EC 6.3.3.3). Catalysed by dethiobiotin synthetase: bioD (ACBV55_06565), bioD (ACBV55_11700).
5. Dethiobiotin => Biotin. Dethiobiotin + Sulfur donor + 2 S-Adenosyl-L-methionine + 2 e- + 2 H+ <=> Biotin + 2 L-Methionine + 2 5'-Deoxyadenosine (R01078, EC 2.8.1.6). Catalysed by biotin synthase: bioB (ACBV55_06550).

## Molybdenum cofactor biosynthesis, GTP => molybdenum cofactor (module M00880, complete in this genome)
1. GTP => (8S)-3',8-Cyclo-7,8-dihydroguanosine 5'-triphosphate. GTP + S-Adenosyl-L-methionine + Reduced acceptor <=> (8S)-3',8-Cyclo-7,8-dihydroguanosine 5'-triphosphate + 5'-Deoxyadenosine + L-Methionine + Acceptor (R09394, EC 4.1.99.22). Catalysed by GTP 3',8-cyclase: moaA (ACBV55_06585).
2. (8S)-3',8-Cyclo-7,8-dihydroguanosine 5'-triphosphate => Precursor Z. (8S)-3',8-Cyclo-7,8-dihydroguanosine 5'-triphosphate + H2O <=> Precursor Z + Diphosphate (R11372, EC 4.6.1.17). Catalysed by cyclic pyranopterin monophosphate synthase: moaC (ACBV55_06595).
3. Precursor Z => Molybdopterin. Precursor Z + 2 Thiocarboxy-[sulfur-carrier protein] <=> Molybdopterin + 2 Sulfur-carrier protein (R09395, EC 2.8.1.12). Catalysed by molybdopterin synthase catalytic subunit: moaE (ACBV55_06605).
4. Molybdopterin => Adenylated molybdopterin. ATP + Molybdopterin <=> Diphosphate + Adenylated molybdopterin (R09726, EC 2.7.7.75). Catalysed by molybdopterin adenylyltransferase: moaB (ACBV55_06590); molybdopterin adenylyltransferase: mog (ACBV55_03100).
5. Adenylated molybdopterin => Molybdoenzyme molybdenum cofactor. Adenylated molybdopterin + Molybdate <=> Molybdoenzyme molybdenum cofactor + AMP + H2O (R09735, EC 2.10.1.1). Catalysed by molybdopterin molybdotransferase: moeA (ACBV55_06845).

## Adenine ribonucleotide biosynthesis, IMP => ADP,ATP (module M00049, complete in this genome)
1. IMP => N6-(1,2-Dicarboxyethyl)-AMP. GTP + IMP + L-Aspartate <=> GDP + Orthophosphate + N6-(1,2-Dicarboxyethyl)-AMP (R01135, EC 6.3.4.4). Catalysed by adenylosuccinate synthase: ACBV55_02000.
2. N6-(1,2-Dicarboxyethyl)-AMP => AMP. N6-(1,2-Dicarboxyethyl)-AMP <=> Fumarate + AMP (R01083, EC 4.3.2.2). Catalysed by adenylosuccinate lyase: purB (ACBV55_08155).
3. AMP => ADP. ATP + AMP <=> 2 ADP (R00127, EC 2.7.4.3). Catalysed by adenylate kinase: adk (ACBV55_05445).
4. ADP => ATP. ATP + NDP <=> ADP + Nucleoside triphosphate (R00331, EC 2.7.4.6). Catalysed by nucleoside-diphosphate kinase: ndk.

## Lipoic acid biosynthesis, plants and bacteria, octanoyl-ACP => dihydrolipoyl-E2/H (module M00881, complete in this genome)
1. Octanoyl-[acp] => [Lipoyl-carrier protein E2]-N6-octanoyl-L-lysine. Octanoyl-[acp] + Lipoyl-carrier protein E2 <=> [Lipoyl-carrier protein E2]-N6-octanoyl-L-lysine + Acyl-carrier protein (R12427, EC 2.3.1.181). Catalysed by lipoyl(octanoyl) transferase: lipB (ACBV55_05980).
2. [Lipoyl-carrier protein E2]-N6-octanoyl-L-lysine => Enzyme N6-(dihydrolipoyl)lysine. [Lipoyl-carrier protein E2]-N6-octanoyl-L-lysine + [Fe-S] cluster scaffold protein carrying a [4Fe-4S]2+ cluster + 2 S-Adenosyl-L-methionine + 2 Reduced [2Fe-2S] ferredoxin + 8 H+ <=> Enzyme N6-(dihydrolipoyl)lysine + [Fe-S] cluster scaffold protein + 2 Hydrogen sulfide + 4 Fe2+ + 2 L-Methionine + 2 5'-Deoxyadenosine + 2 Oxidized [2Fe-2S] ferredoxin (R12423, EC 2.8.1.8). Catalysed by lipoyl synthase: lipA (ACBV55_05970).
3. From the substrate of step 1: Octanoyl-[acp] => [Glycine cleavage system H]-N6-octanoyl-L-lysine. Octanoyl-[acp] + Glycine cleavage system H <=> [Glycine cleavage system H]-N6-octanoyl-L-lysine + Acyl-carrier protein (R12428, EC 2.3.1.181). Catalysed by lipoyl(octanoyl) transferase: lipB.
4. [Glycine cleavage system H]-N6-octanoyl-L-lysine => Dihydrolipoylprotein. [Glycine cleavage system H]-N6-octanoyl-L-lysine + [Fe-S] cluster scaffold protein carrying a [4Fe-4S]2+ cluster + 2 S-Adenosyl-L-methionine + 2 Reduced [2Fe-2S] ferredoxin + 8 H+ <=> Dihydrolipoylprotein + [Fe-S] cluster scaffold protein + 2 Hydrogen sulfide + 4 Fe2+ + 2 L-Methionine + 2 5'-Deoxyadenosine + 2 Oxidized [2Fe-2S] ferredoxin (R12424, EC 2.8.1.8). Catalysed by lipoyl synthase: lipA.

## Glutathione biosynthesis, glutamate => glutathione (module M00118, complete in this genome)
1. L-Glutamate => gamma-L-Glutamyl-L-cysteine. ATP + L-Glutamate + L-Cysteine <=> ADP + Orthophosphate + gamma-L-Glutamyl-L-cysteine (R00894, EC 6.3.2.2). Catalysed by glutamate---cysteine ligase: gshA (ACBV55_18210).
2. gamma-L-Glutamyl-L-cysteine => Glutathione. ATP + gamma-L-Glutamyl-L-cysteine + Glycine <=> ADP + Orthophosphate + Glutathione (R00497, EC 6.3.2.3). Catalysed by glutathione synthase: gshB (ACBV55_18990).

## C1-unit interconversion, prokaryotes (module M00140, partly present)
1. Tetrahydrofolate => 5,10-Methylenetetrahydrofolate. 5,10-Methylenetetrahydrofolate + Glycine + H2O <=> Tetrahydrofolate + L-Serine (R00945, EC 2.1.2.1). Catalysed by glycine hydroxymethyltransferase: glyA (ACBV55_17305).
2. 5,10-Methylenetetrahydrofolate <=> 5,10-Methenyltetrahydrofolate. 5,10-Methylenetetrahydrofolate + NADP+ <=> 5,10-Methenyltetrahydrofolate + NADPH (R01220, EC 1.5.1.5). Catalysed by methylenetetrahydrofolate dehydrogenase (NADP+) / methenyltetrahydrofolate cyclohydrolase: folD (ACBV55_05620).
3. 5,10-Methenyltetrahydrofolate <=> 10-Formyltetrahydrofolate. 5,10-Methenyltetrahydrofolate + H2O <=> 10-Formyltetrahydrofolate + H+ (R01655, EC 3.5.4.9). Catalysed by methylenetetrahydrofolate dehydrogenase (NADP+) / methenyltetrahydrofolate cyclohydrolase: folD.
4. 10-Formyltetrahydrofolate => Tetrahydrofolate. Reaction R00943. No gene is listed for this step.

## Further reactions
- Coproporphyrin III => Fe-coproporphyrin III. Fe-coproporphyrin III + 2 H+ <=> Coproporphyrin III + Fe2+ (R11329, EC 4.99.1.9). Catalysed by protoporphyrin/coproporphyrin ferrochelatase: hemH.
- D-Fructose 6-phosphate => D-Mannose 6-phosphate. D-Mannose 6-phosphate <=> D-Fructose 6-phosphate (R00772, EC 5.3.1.8). Catalysed by mannose-6-phosphate isomerase: ACBV55_00155, manA (ACBV55_12540).
- D-Glucose 1-phosphate => UDP-glucose. UTP + D-Glucose 1-phosphate <=> Diphosphate + UDP-glucose (R00289, EC 2.7.7.9). Catalysed by UTP--glucose-1-phosphate uridylyltransferase: galU (ACBV55_09780), galF (ACBV55_15100).
- UDP-glucose => UDP-glucuronate. UDP-glucose + H2O + 2 NAD+ <=> UDP-glucuronate + 2 NADH + 2 H+ (R00286, EC 1.1.1.22). Catalysed by UDPglucose 6-dehydrogenase: ACBV55_09785.
- 3-Aminopropanal => beta-Alanine. 3-Aminopropanal + NAD+ + H2O <=> beta-Alanine + NADH + H+ (R00904, EC 1.2.1.3). Catalysed by aldehyde dehydrogenase (NAD+): ACBV55_01775.
- 8-Amino-7-(carboxyamino)nonanoate => Dethiobiotin. 8-Amino-7-(carboxyamino)nonanoate + ATP <=> Dethiobiotin + ADP + Orthophosphate (R12934, EC 6.3.3.3). Catalysed by dethiobiotin synthetase: bioD.
- Chorismate => 4-Amino-4-deoxychorismate. Chorismate + L-Glutamine <=> 4-Amino-4-deoxychorismate + L-Glutamate (R01716, EC 2.6.1.85). Catalysed by para-aminobenzoate synthetase component II: pabA (ACBV55_21000); para-aminobenzoate synthetase component I: pabB (ACBV55_08785).
- 4-Amino-4-deoxychorismate => 4-Aminobenzoate. 4-Amino-4-deoxychorismate <=> 4-Aminobenzoate + Pyruvate (R05553, EC 4.1.3.38). Catalysed by 4-amino-4-deoxychorismate lyase: pabC (ACBV55_07990).
- Phylloquinone => Phylloquinol. Phylloquinone + NADH + H+ <=> Phylloquinol + NAD+ (R03816, EC 1.6.5.2). Catalysed by NAD(P)H dehydrogenase (quinone): ACBV55_01785; NAD(P)H dehydrogenase (quinone): wrbA (ACBV55_07570); NAD(P)H dehydrogenase (quinone): ACBV55_02135.
- Heme => Heme O. Heme + H2O + trans,trans-Farnesyl diphosphate <=> Heme O + Diphosphate (R07411, EC 2.5.1.141). Catalysed by heme o synthase: cyoE (ACBV55_05055).
- GTP => 7,8-Dihydroneopterin 3'-triphosphate. GTP + H2O <=> 7,8-Dihydroneopterin 3'-triphosphate + Formate (R00424, EC 3.5.4.16). Catalysed by GTP cyclohydrolase IA: folE.
- 7,8-Dihydroneopterin 3'-triphosphate => 6-Pyruvoyltetrahydropterin. 7,8-Dihydroneopterin 3'-triphosphate <=> 6-Pyruvoyltetrahydropterin + Triphosphate (R04286, EC 4.2.3.12). Catalysed by 6-pyruvoyltetrahydropterin/6-carboxytetrahydropterin synthase: queD (ACBV55_18390).
- 4-Methyl-5-(2-phosphooxyethyl)thiazole + 4-Amino-5-hydroxymethyl-2-methylpyrimidine diphosphate => Thiamin monophosphate. 4-Amino-5-hydroxymethyl-2-methylpyrimidine diphosphate + 4-Methyl-5-(2-phosphooxyethyl)thiazole <=> Diphosphate + Thiamin monophosphate (R03223, EC 2.5.1.3). Catalysed by thiamine-phosphate pyrophosphorylase: thiE.
- Menaquinone => Menaquinol. Menaquinone + H+ + NADH <=> Menaquinol + NAD+ (R02964, EC 1.6.5.2). Catalysed by NAD(P)H dehydrogenase (quinone): ACBV55_01785; NAD(P)H dehydrogenase (quinone): wrbA; NAD(P)H dehydrogenase (quinone): ACBV55_02135.
- NAD+ => NADP+. ATP + NAD+ <=> ADP + NADP+ (R00104, EC 2.7.1.23). Catalysed by NAD+ kinase: nadK (ACBV55_17955).
- Dihydrofolate <=> Folate. Dihydrofolate + NAD+ <=> Folate + NADH + H+ (R02235, EC 1.5.1.3). Catalysed by dihydrofolate reductase: folA.
- Folate => Tetrahydrofolate. Tetrahydrofolate + 2 NAD+ <=> Folate + 2 NADH + 2 H+ (R00937, EC 1.5.1.3). Catalysed by dihydrofolate reductase: folA.
- Tetrahydrofolate <=> THF-L-glutamate. ATP + Tetrahydrofolate + L-Glutamate <=> ADP + Orthophosphate + THF-L-glutamate (R00942, EC 6.3.2.17). Catalysed by dihydrofolate synthase / folylpolyglutamate synthase: folC.
- Folate => Tetrahydrofolate. Tetrahydrofolate + 2 NADP+ <=> Folate + 2 NADPH + 2 H+ (R00940, EC 1.5.1.3). Catalysed by dihydrofolate reductase: folA.
- Dihydrofolate <=> Folate. Dihydrofolate + NADP+ <=> Folate + NADPH + H+ (R02236, EC 1.5.1.3). Catalysed by dihydrofolate reductase: folA.
- UDP-glucuronate <=> UDP-D-galacturonate (R01385, EC 5.1.3.6). Catalysed by UDP-glucuronate 4-epimerase: ACBV55_09790.
- 4-Amino-5-hydroxymethyl-2-methylpyrimidine => 4-Amino-2-methyl-5-(phosphooxymethyl)pyrimidine. ATP + 4-Amino-5-hydroxymethyl-2-methylpyrimidine <=> ADP + 4-Amino-2-methyl-5-(phosphooxymethyl)pyrimidine (R03471, EC 2.7.1.49). Catalysed by hydroxymethylpyrimidine/phosphomethylpyrimidine kinase: thiD.
- 5-(2-Hydroxyethyl)-4-methylthiazole => 4-Methyl-5-(2-phosphooxyethyl)thiazole. ATP + 5-(2-Hydroxyethyl)-4-methylthiazole <=> ADP + 4-Methyl-5-(2-phosphooxyethyl)thiazole (R04448, EC 2.7.1.50). Catalysed by hydroxyethylthiazole kinase: thiM (ACBV55_15305).
- Enzyme N6-(dihydrolipoyl)lysine <=> Enzyme N6-(lipoyl)lysine. Enzyme N6-(dihydrolipoyl)lysine + NAD+ <=> Enzyme N6-(lipoyl)lysine + NADH + H+ (R07618, EC 1.8.1.4). Catalysed by dihydrolipoyl dehydrogenase: lpdA (ACBV55_03560).
- Pyridoxal <=> Pyridoxal phosphate. ATP + Pyridoxal <=> ADP + Pyridoxal phosphate (R00174, EC 2.7.1.35). Catalysed by pyridoxine kinase: pdxY (ACBV55_12640).
- L-Methionine => S-Adenosyl-L-methionine. Orthophosphate + Diphosphate + S-Adenosyl-L-methionine <=> ATP + L-Methionine + H2O (R00177, EC 2.5.1.6). Catalysed by S-adenosylmethionine synthetase: metK (ACBV55_18965).
- Nicotinamide => Nicotinate. Nicotinamide + H2O <=> Nicotinate + Ammonia (R01268, EC 3.5.1.19). Catalysed by nicotinamidase/pyrazinamidase: pncA (ACBV55_13375).
- Nicotinate => Nicotinate D-ribonucleotide. Nicotinate D-ribonucleotide + Diphosphate + ADP + Orthophosphate <=> Nicotinate + 5-Phospho-alpha-D-ribose 1-diphosphate + ATP + H2O + H+ (R01724, EC 6.3.4.21). Catalysed by nicotinate phosphoribosyltransferase: pncB (ACBV55_07345).
- Cob(I)alamin => Cobamide coenzyme. ATP + Cob(I)alamin <=> Triphosphate + Cobamide coenzyme (R01492, EC 2.5.1.17). Catalysed by cob(I)alamin adenosyltransferase: cobO.
- Pyridoxine <=> Pyridoxine phosphate. ATP + Pyridoxine <=> ADP + Pyridoxine phosphate (R01909, EC 2.7.1.35). Catalysed by pyridoxine kinase: pdxY.
- L-Cysteine => [Enzyme]-S-sulfanylcysteine. [Enzyme]-cysteine + L-Cysteine <=> [Enzyme]-S-sulfanylcysteine + L-Alanine (R07460, EC 2.8.1.7). Catalysed by cysteine desulfurase: iscS (ACBV55_17240).
- Octanoic acid => [Lipoyl-carrier protein E2]-N6-octanoyl-L-lysine. ATP + Octanoic acid + Lipoyl-carrier protein E2 <=> [Lipoyl-carrier protein E2]-N6-octanoyl-L-lysine + AMP + Diphosphate (R12429, EC 6.3.1.20). Catalysed by lipoate---protein ligase: lplA (ACBV55_02930).
- 7,8-Dihydrobiopterin => Tetrahydrobiopterin. Tetrahydrobiopterin + NADP+ <=> 7,8-Dihydrobiopterin + NADPH + H+ (R11765, EC 1.5.1.3). Catalysed by dihydrofolate reductase: folA.
- THF-polyglutamate <=> THF-polyglutamate. ATP + THF-polyglutamate(n) + L-Glutamate <=> ADP + Orthophosphate + THF-polyglutamate(n+1) (R04241, EC 6.3.2.17). Catalysed by dihydrofolate synthase / folylpolyglutamate synthase: folC.

## Other genes on the map
- ACBV55_20035: SCP2 domain-containing protein [K24843]

## Modules complete in this genome
- Riboflavin biosynthesis, plants and bacteria, GTP => riboflavin/FMN/FAD (M00125)
- Tetrahydrofolate biosynthesis, GTP => THF (M00126)
- Thiamine biosynthesis, prokaryotes, AIR (+ DXP/tyrosine) => TMP/TPP (M00127)
- Adenine ribonucleotide biosynthesis, IMP => ADP,ATP (M00049)
- De novo pyrimidine biosynthesis, glutamine (+ PRPP) => UMP (M00051)
- Pyrimidine ribonucleotide biosynthesis, UMP => UDP/UTP,CDP/CTP (M00052)
- NAD biosynthesis, aspartate => quinolinate => NAD (M00115)
- Menaquinone biosynthesis, chorismate (+ polyprenyl-PP) => menaquinol (M00116)
- Ubiquinone biosynthesis, prokaryotes, chorismate (+ polyprenyl-PP) => ubiquinol (M00117)
- Glutathione biosynthesis, glutamate => glutathione (M00118)
- Pantothenate biosynthesis, valine/L-aspartate => pantothenate (M00119)
- Coenzyme A biosynthesis, pantothenate => CoA (M00120)
- Heme biosynthesis, plants and bacteria, glutamate => heme (M00121)
- Cobalamin biosynthesis, cobyrinate a,c-diamide => cobalamin (M00122)
- Biotin biosynthesis, pimeloyl-ACP/CoA => biotin (M00123)
- Pyridoxal phosphate biosynthesis, erythrose-4P => pyridoxal-P (M00124)
- Pimeloyl-ACP biosynthesis, BioC-BioH pathway, malonyl-ACP => pimeloyl-ACP (M00572)
- Siroheme biosynthesis, glutamyl-tRNA => siroheme (M00846)
- Lipoic acid biosynthesis, plants and bacteria, octanoyl-ACP => dihydrolipoyl-E2/H (M00881)
- Molybdenum cofactor biosynthesis, GTP => molybdenum cofactor (M00880)
- Ubiquinone biosynthesis, O2-independent, prokaryotes, chorismate (+ polyprenyl-PP) => ubiquinol (M00989)
